Carbohydrates and related molecules in Collinsella aerofaciens ATCC 25986
Subsystem of EMBL GEMs Collinsella aerofaciens ATCC 25986, a genome-scale metabolic model of Collinsella aerofaciens ATCC 25986. It holds 6 reactions and 2 genes.
The model file names no subsystems; reactions are grouped by the subsystem or pathway that their identifiers have in BiGG, VMH, KEGG or MetaCyc, so a group may be only a fragment of its pathway.

1. Beta glucosidase  cellobiose (BG_CELLB), EC 3.2.1.21, 3.2.1.74
   H2O + Cellobiose -> 2 D-Glucose  (extracellular space)
   Genes: GXM19_RS00980

2. Beta glucosidase  methyl alpha D glucoside (BG_MADG), EC 3.2.1.21
   H2O + Alpha Methyl D glucoside -> D-Glucose + Methanol  (extracellular space)
   Genes: GXM19_RS00980

3. Beta glucosidase (BG_MBDG), EC 3.2.1.21
   H2O + Beta Methylglucoside -> D-Glucose + Methanol  (extracellular space)
   Genes: GXM19_RS00980

4. Glyoxalate carboligase (GLXCBL), EC 4.1.1.47
   2 Glyoxylate + H+ -> CO2 + 2 Hydroxy 3 oxopropanoate  (cytosol)

5. 2 hydroxy 3 oxopropionate reductase  NAD (HOXPRx), EC 1.1.1, 1.1.1.60
   (R)-Glycerate + Nicotinamide adenine dinucleotide <-> H+ + Nicotinamide adenine dinucleotide - reduced + 2 Hydroxy 3 oxopropanoate  (cytosol)
   Genes: GXM19_RS06550

6. Methyl cis aconitase (MCA)
   2-Methylcitrate <-> Methylisocitrate  (cytosol)

Genes: GXM19_RS00980, GXM19_RS06550